One subsystem of AGORA2 Streptococcus mutans TCI 177, a genome-scale metabolic model of Streptococcus mutans TCI 177, version 2.01: 4 reactions and 8 genes.

reaction | equation | compartment | EC | gene rule | PMID
CDP-3,6-dideoxy-D-glucose 2-epimerase | CDP-3,6-dideoxy-D-glucose <=> CDP-3,6-dideoxy-D-mannose | cytosol | - | K9C_RS0106390 or wecB [WP_002263104.1] | -
Glucose-1-Phosphate Thymidylyltransferase | dTTP + D-Glucose 1-phosphate + proton => dTDP-glucose(2-) + Diphosphate | cytosol | 2.7.7.24 | rfbA [WP_002263084.1] or K9C_RS0106490 | -
DTDPglucose 4, 6-Dehydratase | dTDP-glucose(2-) => dTDP-4-dehydro-6-deoxy-alpha-D-glucose(2-) + Water | cytosol | 4.2.1.46 | WP_002274120.1 or K9C_RS0106475 | -
ATP:D-ribose-5-phosphate 1-phosphotransferase | ATP + alpha-D-Ribose 5-phosphate <=> ADP + proton + D-Ribose 1,5-bisphosphate | cytosol | - | WP_002266760.1 or K9C_RS0104885 | -

Genes: K9C_RS0106390, wecB, rfbA, K9C_RS0106490, WP_002266760.1, K9C_RS0104885, WP_002274120.1, K9C_RS0106475

Subsystem: Nucleotide sugar metabolism